A KEGG organism pathway
Organism: Listeria ivanovii subsp. ivanovii WSLC 3010 (Prokaryotes > Bacteria > Bacilli > Listeria)
Derived from the reference map by orthology, which does not show that the pathway is active here.

Reaction sequence 1
1. Phosphoenolpyruvate + D-Erythrose 4-phosphate => 2-Dehydro-3-deoxy-D-arabino-heptonate 7-phosphate. Phosphoenolpyruvate + D-Erythrose 4-phosphate + H2O <=> 2-Dehydro-3-deoxy-D-arabino-heptonate 7-phosphate + Orthophosphate (R01826, EC 2.5.1.54). Catalysed by 3-deoxy-7-phosphoheptulonate synthase / chorismate mutase: JL52_08155.
2. 2-Dehydro-3-deoxy-D-arabino-heptonate 7-phosphate => 3-Dehydroquinate. 2-Dehydro-3-deoxy-D-arabino-heptonate 7-phosphate <=> 3-Dehydroquinate + Orthophosphate (R03083, EC 4.2.3.4). Catalysed by 3-dehydroquinate synthase: JL52_10050.
3. 3-Dehydroquinate <=> 3-Dehydroshikimate. 3-Dehydroquinate <=> 3-Dehydroshikimate + H2O (R03084, EC 4.2.1.10). Catalysed by 3-dehydroquinate dehydratase I: JL52_02315.
4. 3-Dehydroshikimate <=> Shikimate. Shikimate + NADP+ <=> 3-Dehydroshikimate + NADPH + H+ (R02413, EC 1.1.1.25). Catalysed by shikimate dehydrogenase: JL52_07590.
5. Shikimate => Shikimate 3-phosphate. ATP + Shikimate <=> ADP + Shikimate 3-phosphate (R02412, EC 2.7.1.71). Catalysed by shikimate kinase: JL52_09125.
6. Shikimate 3-phosphate <=> 5-O-(1-Carboxyvinyl)-3-phosphoshikimate. Phosphoenolpyruvate + Shikimate 3-phosphate <=> Orthophosphate + 5-O-(1-Carboxyvinyl)-3-phosphoshikimate (R03460, EC 2.5.1.19). Catalysed by 3-phosphoshikimate 1-carboxyvinyltransferase: JL52_10030.
7. 5-O-(1-Carboxyvinyl)-3-phosphoshikimate => Chorismate. 5-O-(1-Carboxyvinyl)-3-phosphoshikimate <=> Chorismate + Orthophosphate (R01714, EC 4.2.3.5). Catalysed by chorismate synthase: JL52_10055.

Reaction sequence 2
1. Chorismate => Anthranilate. Chorismate + Ammonia <=> Anthranilate + Pyruvate + H2O (R00985, EC 4.1.3.27). Catalysed by anthranilate synthase component I: JL52_08370; anthranilate synthase component II: JL52_08365. Alternatively: Chorismate + L-Glutamine <=> Anthranilate + Pyruvate + L-Glutamate (R00986, EC 4.1.3.27). Catalysed by anthranilate synthase component I: JL52_08370; anthranilate synthase component II: JL52_08365.
2. Anthranilate <=> N-(5-Phospho-D-ribosyl)anthranilate. N-(5-Phospho-D-ribosyl)anthranilate + Diphosphate <=> Anthranilate + 5-Phospho-alpha-D-ribose 1-diphosphate (R01073, EC 2.4.2.18). Catalysed by anthranilate phosphoribosyltransferase: JL52_08360.
3. N-(5-Phospho-D-ribosyl)anthranilate <=> 1-(2-Carboxyphenylamino)-1-deoxy-D-ribulose 5-phosphate (R03509, EC 5.3.1.24). Catalysed by phosphoribosylanthranilate isomerase: JL52_08350.
4. 1-(2-Carboxyphenylamino)-1-deoxy-D-ribulose 5-phosphate <=> Indoleglycerol phosphate. 1-(2-Carboxyphenylamino)-1-deoxy-D-ribulose 5-phosphate <=> Indoleglycerol phosphate + CO2 + H2O (R03508, EC 4.1.1.48). Catalysed by indole-3-glycerol phosphate synthase: JL52_08355.
5. Indoleglycerol phosphate <=> L-Tryptophan. L-Serine + Indoleglycerol phosphate <=> L-Tryptophan + D-Glyceraldehyde 3-phosphate + H2O (R02722, EC 4.2.1.20). Catalysed by tryptophan synthase alpha chain: JL52_08340; tryptophan synthase beta chain: JL52_08345.

Reaction sequence 3
1. Chorismate <=> Prephenate (R01715, EC 5.4.99.5). Catalysed by chorismate mutase: JL52_10045; 3-deoxy-7-phosphoheptulonate synthase / chorismate mutase: JL52_08155.
2. Prephenate => Phenylpyruvate. Prephenate <=> Phenylpyruvate + H2O + CO2 (R01373, EC 4.2.1.51). Catalysed by prephenate dehydratase: JL52_07820.
3. Phenylpyruvate <=> L-Phenylalanine. L-Phenylalanine + 2-Oxoglutarate <=> Phenylpyruvate + L-Glutamate (R00694, EC 2.6.1.1, 2.6.1.9). Catalysed by aspartate aminotransferase: JL52_09900; histidinol-phosphate aminotransferase: JL52_10040.

Reaction sequence 4
1. Chorismate <=> Prephenate. Reaction R01715 (JL52_10045, JL52_08155), as in step 1 of reaction sequence 3.
2. Prephenate <=> 3-(4-Hydroxyphenyl)pyruvate. Prephenate + NAD+ <=> 3-(4-Hydroxyphenyl)pyruvate + CO2 + NADH + H+ (R01728, EC 1.3.1.12). Catalysed by prephenate dehydrogenase: JL52_10035.
3. 3-(4-Hydroxyphenyl)pyruvate <=> L-Tyrosine. L-Tyrosine + 2-Oxoglutarate <=> 3-(4-Hydroxyphenyl)pyruvate + L-Glutamate (R00734, EC 2.6.1.1, 2.6.1.9). Catalysed by aspartate aminotransferase: JL52_09900; histidinol-phosphate aminotransferase: JL52_10040.

Further reactions
  L-Arogenate => L-Phenylalanine. L-Arogenate <=> L-Phenylalanine + H2O + CO2 (R00691, EC 4.2.1.51). Catalysed by prephenate dehydratase: JL52_07820.
  Indoleglycerol phosphate <=> Indole. Indoleglycerol phosphate <=> Indole + D-Glyceraldehyde 3-phosphate (R02340, EC 4.2.1.20). Catalysed by tryptophan synthase alpha chain: JL52_08340; tryptophan synthase beta chain: JL52_08345.
  Indole => L-Tryptophan. L-Serine + Indole <=> L-Tryptophan + H2O (R00674, EC 4.2.1.20). Catalysed by tryptophan synthase alpha chain: JL52_08340; tryptophan synthase beta chain: JL52_08345.

Name of this pathway: Phenylalanine, tyrosine and tryptophan biosynthesis - Listeria ivanovii subsp. ivanovii WSLC 3010
KEGG pathway lii00400
Class: Metabolism > Amino acid metabolism

Modules complete in this genome
  Shikimate pathway, phosphoenolpyruvate + erythrose-4P => chorismate (M00022)
  Tryptophan biosynthesis, chorismate => tryptophan (M00023)
